Reactions with no subsystem in an organism or community that the file does not name (part 77 of 113)
Subsystem of modelKMX_galactosidase (edkerk/pcSecYeastSpecies), a genome-scale metabolic model of an organism or community that the file does not name. It holds 17129 reactions and 738 genes.

- 543 ATP + 1086 H2O + 543 GTP + 15 Val-tRNA(Val) + 12 Ile-tRNA(Ile) + 30 Leu-tRNA(Leu) + 4 Trp-tRNA(Trp) + 9 Met-tRNA(Met) + 7 Cys-tRNA(Cys) + 7 His-tRNA(His) + 11 Tyr-tRNA(Tyr) + 18 Ala-tRNA(Ala) + 16 Asn-tRNA(Asn) + 6 Gln-tRNA(Gln) + 27 Gly-tRNA(Gly) + 7 Lys-tRNA(Lys) + 26 Phe-tRNA(Phe) + 13 Pro-tRNA(Pro) + 18 Ser-tRNA(Ser) + 22 Thr-tRNA(Thr) + 9 Asp-tRNA(Asp) + 6 s_0428 + 8 s_0748 -> 1086 H+ + 543 ADP + 1086 phosphate + 543 GDP + 15 tRNA(Val), cytoplasmic + 12 tRNA(Ile), cytoplasmic + 30 tRNA(Leu), cytoplasmic + 4 tRNA(Trp), cytoplasmic + 9 tRNA(Met), cytoplasmic + 7 tRNA(Cys), cytoplasmic + 7 tRNA(His), cytoplasmic + 11 tRNA(Tyr), cytoplasmic + 18 tRNA(Ala), cytoplasmic + 16 tRNA(Asn), cytoplasmic + 6 tRNA(Gln), cytoplasmic + 27 tRNA(Gly), cytoplasmic + 7 tRNA(Lys), cytoplasmic + 26 tRNA(Phe), cytoplasmic + 13 tRNA(Pro), cytoplasmic + 18 tRNA(Ser), cytoplasmic + 22 tRNA(Thr), cytoplasmic + 9 tRNA(Asp), cytoplasmic + KLMA 20587 peptide + 6 s_1583 + 8 s_1591 in the cytoplasm. r_KLMA_20587_peptide_translation, no gene assigned.
- 703 ATP + 1406 H2O + 703 GTP + 24 Val-tRNA(Val) + 25 Ile-tRNA(Ile) + 39 Leu-tRNA(Leu) + 7 Trp-tRNA(Trp) + 13 Met-tRNA(Met) + Cys-tRNA(Cys) + 5 His-tRNA(His) + 15 Tyr-tRNA(Tyr) + 30 Ala-tRNA(Ala) + 18 Asn-tRNA(Asn) + 10 Gln-tRNA(Gln) + 22 Gly-tRNA(Gly) + 34 Lys-tRNA(Lys) + 10 Phe-tRNA(Phe) + 10 Pro-tRNA(Pro) + 27 Ser-tRNA(Ser) + 30 Thr-tRNA(Thr) + 6 Asp-tRNA(Asp) + 7 s_0428 + 18 s_0748 -> 1406 H+ + 703 ADP + 1406 phosphate + 703 GDP + 24 tRNA(Val), cytoplasmic + 25 tRNA(Ile), cytoplasmic + 39 tRNA(Leu), cytoplasmic + 7 tRNA(Trp), cytoplasmic + 13 tRNA(Met), cytoplasmic + tRNA(Cys), cytoplasmic + 5 tRNA(His), cytoplasmic + 15 tRNA(Tyr), cytoplasmic + 30 tRNA(Ala), cytoplasmic + 18 tRNA(Asn), cytoplasmic + 10 tRNA(Gln), cytoplasmic + 22 tRNA(Gly), cytoplasmic + 34 tRNA(Lys), cytoplasmic + 10 tRNA(Phe), cytoplasmic + 10 tRNA(Pro), cytoplasmic + 27 tRNA(Ser), cytoplasmic + 30 tRNA(Thr), cytoplasmic + 6 tRNA(Asp), cytoplasmic + KLMA 20592 peptide + 7 s_1583 + 18 s_1591 in the cytoplasm. r_KLMA_20592_peptide_translation, no gene assigned.
- 1263 ATP + 2526 H2O + 1263 GTP + 52 Val-tRNA(Val) + 41 Ile-tRNA(Ile) + 50 Leu-tRNA(Leu) + 5 Trp-tRNA(Trp) + 19 Met-tRNA(Met) + 7 Cys-tRNA(Cys) + 13 His-tRNA(His) + 27 Tyr-tRNA(Tyr) + 41 Ala-tRNA(Ala) + 39 Asn-tRNA(Asn) + 12 Gln-tRNA(Gln) + 37 Gly-tRNA(Gly) + 48 Lys-tRNA(Lys) + 31 Phe-tRNA(Phe) + 30 Pro-tRNA(Pro) + 46 Ser-tRNA(Ser) + 29 Thr-tRNA(Thr) + 39 Asp-tRNA(Asp) + 19 s_0428 + 46 s_0748 -> 2526 H+ + 1263 ADP + 2526 phosphate + 1263 GDP + 52 tRNA(Val), cytoplasmic + 41 tRNA(Ile), cytoplasmic + 50 tRNA(Leu), cytoplasmic + 5 tRNA(Trp), cytoplasmic + 19 tRNA(Met), cytoplasmic + 7 tRNA(Cys), cytoplasmic + 13 tRNA(His), cytoplasmic + 27 tRNA(Tyr), cytoplasmic + 41 tRNA(Ala), cytoplasmic + 39 tRNA(Asn), cytoplasmic + 12 tRNA(Gln), cytoplasmic + 37 tRNA(Gly), cytoplasmic + 48 tRNA(Lys), cytoplasmic + 31 tRNA(Phe), cytoplasmic + 30 tRNA(Pro), cytoplasmic + 46 tRNA(Ser), cytoplasmic + 29 tRNA(Thr), cytoplasmic + 39 tRNA(Asp), cytoplasmic + KLMA 20597 peptide + 19 s_1583 + 46 s_1591 in the cytoplasm. r_KLMA_20597_peptide_translation, no gene assigned.
- 1141 ATP + 2282 H2O + 1141 GTP + 47 Val-tRNA(Val) + 45 Ile-tRNA(Ile) + 45 Leu-tRNA(Leu) + Trp-tRNA(Trp) + 19 Met-tRNA(Met) + 8 Cys-tRNA(Cys) + 14 His-tRNA(His) + 18 Tyr-tRNA(Tyr) + 49 Ala-tRNA(Ala) + 30 Asn-tRNA(Asn) + 17 Gln-tRNA(Gln) + 35 Gly-tRNA(Gly) + 40 Lys-tRNA(Lys) + 17 Phe-tRNA(Phe) + 31 Pro-tRNA(Pro) + 45 Ser-tRNA(Ser) + 25 Thr-tRNA(Thr) + 24 Asp-tRNA(Asp) + 20 s_0428 + 40 s_0748 -> 2282 H+ + 1141 ADP + 2282 phosphate + 1141 GDP + 47 tRNA(Val), cytoplasmic + 45 tRNA(Ile), cytoplasmic + 45 tRNA(Leu), cytoplasmic + tRNA(Trp), cytoplasmic + 19 tRNA(Met), cytoplasmic + 8 tRNA(Cys), cytoplasmic + 14 tRNA(His), cytoplasmic + 18 tRNA(Tyr), cytoplasmic + 49 tRNA(Ala), cytoplasmic + 30 tRNA(Asn), cytoplasmic + 17 tRNA(Gln), cytoplasmic + 35 tRNA(Gly), cytoplasmic + 40 tRNA(Lys), cytoplasmic + 17 tRNA(Phe), cytoplasmic + 31 tRNA(Pro), cytoplasmic + 45 tRNA(Ser), cytoplasmic + 25 tRNA(Thr), cytoplasmic + 24 tRNA(Asp), cytoplasmic + KLMA 20598 peptide + 20 s_1583 + 40 s_1591 in the cytoplasm. r_KLMA_20598_peptide_translation, no gene assigned.
- 1095 ATP + 2190 H2O + 1095 GTP + 34 Val-tRNA(Val) + 46 Ile-tRNA(Ile) + 50 Leu-tRNA(Leu) + 14 Trp-tRNA(Trp) + 18 Met-tRNA(Met) + 14 Cys-tRNA(Cys) + 13 His-tRNA(His) + 17 Tyr-tRNA(Tyr) + 30 Ala-tRNA(Ala) + 27 Asn-tRNA(Asn) + 13 Gln-tRNA(Gln) + 29 Gly-tRNA(Gly) + 31 Lys-tRNA(Lys) + 24 Phe-tRNA(Phe) + 27 Pro-tRNA(Pro) + 36 Ser-tRNA(Ser) + 32 Thr-tRNA(Thr) + 27 Asp-tRNA(Asp) + 32 s_0428 + 33 s_0748 -> 2190 H+ + 1095 ADP + 2190 phosphate + 1095 GDP + 34 tRNA(Val), cytoplasmic + 46 tRNA(Ile), cytoplasmic + 50 tRNA(Leu), cytoplasmic + 14 tRNA(Trp), cytoplasmic + 18 tRNA(Met), cytoplasmic + 14 tRNA(Cys), cytoplasmic + 13 tRNA(His), cytoplasmic + 17 tRNA(Tyr), cytoplasmic + 30 tRNA(Ala), cytoplasmic + 27 tRNA(Asn), cytoplasmic + 13 tRNA(Gln), cytoplasmic + 29 tRNA(Gly), cytoplasmic + 31 tRNA(Lys), cytoplasmic + 24 tRNA(Phe), cytoplasmic + 27 tRNA(Pro), cytoplasmic + 36 tRNA(Ser), cytoplasmic + 32 tRNA(Thr), cytoplasmic + 27 tRNA(Asp), cytoplasmic + KLMA 20600 peptide + 32 s_1583 + 33 s_1591 in the cytoplasm. r_KLMA_20600_peptide_translation, no gene assigned.
- 485 ATP + 970 H2O + 485 GTP + 19 Val-tRNA(Val) + 9 Ile-tRNA(Ile) + 22 Leu-tRNA(Leu) + 4 Trp-tRNA(Trp) + 6 Met-tRNA(Met) + 2 Cys-tRNA(Cys) + 6 His-tRNA(His) + 10 Tyr-tRNA(Tyr) + 19 Ala-tRNA(Ala) + 14 Asn-tRNA(Asn) + 8 Gln-tRNA(Gln) + 14 Gly-tRNA(Gly) + 23 Lys-tRNA(Lys) + 17 Phe-tRNA(Phe) + 9 Pro-tRNA(Pro) + 14 Ser-tRNA(Ser) + 7 Thr-tRNA(Thr) + 12 Asp-tRNA(Asp) + 6 s_0428 + 21 s_0748 -> 970 H+ + 485 ADP + 970 phosphate + 485 GDP + 19 tRNA(Val), cytoplasmic + 9 tRNA(Ile), cytoplasmic + 22 tRNA(Leu), cytoplasmic + 4 tRNA(Trp), cytoplasmic + 6 tRNA(Met), cytoplasmic + 2 tRNA(Cys), cytoplasmic + 6 tRNA(His), cytoplasmic + 10 tRNA(Tyr), cytoplasmic + 19 tRNA(Ala), cytoplasmic + 14 tRNA(Asn), cytoplasmic + 8 tRNA(Gln), cytoplasmic + 14 tRNA(Gly), cytoplasmic + 23 tRNA(Lys), cytoplasmic + 17 tRNA(Phe), cytoplasmic + 9 tRNA(Pro), cytoplasmic + 14 tRNA(Ser), cytoplasmic + 7 tRNA(Thr), cytoplasmic + 12 tRNA(Asp), cytoplasmic + KLMA 20604 peptide + 6 s_1583 + 21 s_1591 in the cytoplasm. r_KLMA_20604_peptide_translation, no gene assigned.
- 567 ATP + 1134 H2O + 567 GTP + 17 Val-tRNA(Val) + 16 Ile-tRNA(Ile) + 32 Leu-tRNA(Leu) + 4 Trp-tRNA(Trp) + 9 Met-tRNA(Met) + 2 Cys-tRNA(Cys) + 14 His-tRNA(His) + 9 Tyr-tRNA(Tyr) + 23 Ala-tRNA(Ala) + 14 Asn-tRNA(Asn) + 13 Gln-tRNA(Gln) + 13 Gly-tRNA(Gly) + 18 Lys-tRNA(Lys) + 8 Phe-tRNA(Phe) + 16 Pro-tRNA(Pro) + 15 Ser-tRNA(Ser) + 15 Thr-tRNA(Thr) + 11 Asp-tRNA(Asp) + 14 s_0428 + 20 s_0748 -> 1134 H+ + 567 ADP + 1134 phosphate + 567 GDP + 17 tRNA(Val), cytoplasmic + 16 tRNA(Ile), cytoplasmic + 32 tRNA(Leu), cytoplasmic + 4 tRNA(Trp), cytoplasmic + 9 tRNA(Met), cytoplasmic + 2 tRNA(Cys), cytoplasmic + 14 tRNA(His), cytoplasmic + 9 tRNA(Tyr), cytoplasmic + 23 tRNA(Ala), cytoplasmic + 14 tRNA(Asn), cytoplasmic + 13 tRNA(Gln), cytoplasmic + 13 tRNA(Gly), cytoplasmic + 18 tRNA(Lys), cytoplasmic + 8 tRNA(Phe), cytoplasmic + 16 tRNA(Pro), cytoplasmic + 15 tRNA(Ser), cytoplasmic + 15 tRNA(Thr), cytoplasmic + 11 tRNA(Asp), cytoplasmic + KLMA 20608 peptide + 14 s_1583 + 20 s_1591 in the cytoplasm. r_KLMA_20608_peptide_translation, no gene assigned.
- 963 ATP + 1926 H2O + 963 GTP + 25 Val-tRNA(Val) + 31 Ile-tRNA(Ile) + 27 Leu-tRNA(Leu) + 11 Trp-tRNA(Trp) + 18 Met-tRNA(Met) + 5 Cys-tRNA(Cys) + 12 His-tRNA(His) + 25 Tyr-tRNA(Tyr) + 25 Ala-tRNA(Ala) + 29 Asn-tRNA(Asn) + 9 Gln-tRNA(Gln) + 31 Gly-tRNA(Gly) + 41 Lys-tRNA(Lys) + 27 Phe-tRNA(Phe) + 24 Pro-tRNA(Pro) + 38 Ser-tRNA(Ser) + 23 Thr-tRNA(Thr) + 33 Asp-tRNA(Asp) + 17 s_0428 + 30 s_0748 -> 1926 H+ + 963 ADP + 1926 phosphate + 963 GDP + 25 tRNA(Val), cytoplasmic + 31 tRNA(Ile), cytoplasmic + 27 tRNA(Leu), cytoplasmic + 11 tRNA(Trp), cytoplasmic + 18 tRNA(Met), cytoplasmic + 5 tRNA(Cys), cytoplasmic + 12 tRNA(His), cytoplasmic + 25 tRNA(Tyr), cytoplasmic + 25 tRNA(Ala), cytoplasmic + 29 tRNA(Asn), cytoplasmic + 9 tRNA(Gln), cytoplasmic + 31 tRNA(Gly), cytoplasmic + 41 tRNA(Lys), cytoplasmic + 27 tRNA(Phe), cytoplasmic + 24 tRNA(Pro), cytoplasmic + 38 tRNA(Ser), cytoplasmic + 23 tRNA(Thr), cytoplasmic + 33 tRNA(Asp), cytoplasmic + KLMA 20612 peptide + 17 s_1583 + 30 s_1591 in the cytoplasm. r_KLMA_20612_peptide_translation, no gene assigned.
- 619 ATP + 1238 H2O + 619 GTP + 21 Val-tRNA(Val) + 22 Ile-tRNA(Ile) + 29 Leu-tRNA(Leu) + 7 Trp-tRNA(Trp) + 5 Met-tRNA(Met) + Cys-tRNA(Cys) + 5 His-tRNA(His) + 12 Tyr-tRNA(Tyr) + 16 Ala-tRNA(Ala) + 17 Asn-tRNA(Asn) + 9 Gln-tRNA(Gln) + 24 Gly-tRNA(Gly) + 21 Lys-tRNA(Lys) + 10 Phe-tRNA(Phe) + 22 Pro-tRNA(Pro) + 17 Ser-tRNA(Ser) + 22 Thr-tRNA(Thr) + 15 Asp-tRNA(Asp) + 13 s_0428 + 21 s_0748 -> 1238 H+ + 619 ADP + 1238 phosphate + 619 GDP + 21 tRNA(Val), cytoplasmic + 22 tRNA(Ile), cytoplasmic + 29 tRNA(Leu), cytoplasmic + 7 tRNA(Trp), cytoplasmic + 5 tRNA(Met), cytoplasmic + tRNA(Cys), cytoplasmic + 5 tRNA(His), cytoplasmic + 12 tRNA(Tyr), cytoplasmic + 16 tRNA(Ala), cytoplasmic + 17 tRNA(Asn), cytoplasmic + 9 tRNA(Gln), cytoplasmic + 24 tRNA(Gly), cytoplasmic + 21 tRNA(Lys), cytoplasmic + 10 tRNA(Phe), cytoplasmic + 22 tRNA(Pro), cytoplasmic + 17 tRNA(Ser), cytoplasmic + 22 tRNA(Thr), cytoplasmic + 15 tRNA(Asp), cytoplasmic + KLMA 20619 peptide + 13 s_1583 + 21 s_1591 in the cytoplasm. r_KLMA_20619_peptide_translation, no gene assigned.
- 299 ATP + 598 H2O + 299 GTP + 8 Val-tRNA(Val) + 13 Ile-tRNA(Ile) + 17 Leu-tRNA(Leu) + Trp-tRNA(Trp) + 8 Met-tRNA(Met) + 4 His-tRNA(His) + 6 Tyr-tRNA(Tyr) + 12 Ala-tRNA(Ala) + 5 Asn-tRNA(Asn) + 7 Gln-tRNA(Gln) + 9 Gly-tRNA(Gly) + 9 Lys-tRNA(Lys) + 2 Phe-tRNA(Phe) + 8 Pro-tRNA(Pro) + 9 Ser-tRNA(Ser) + 4 Thr-tRNA(Thr) + 7 Asp-tRNA(Asp) + 12 s_0428 + 8 s_0748 -> 598 H+ + 299 ADP + 598 phosphate + 299 GDP + 8 tRNA(Val), cytoplasmic + 13 tRNA(Ile), cytoplasmic + 17 tRNA(Leu), cytoplasmic + tRNA(Trp), cytoplasmic + 8 tRNA(Met), cytoplasmic + 4 tRNA(His), cytoplasmic + 6 tRNA(Tyr), cytoplasmic + 12 tRNA(Ala), cytoplasmic + 5 tRNA(Asn), cytoplasmic + 7 tRNA(Gln), cytoplasmic + 9 tRNA(Gly), cytoplasmic + 9 tRNA(Lys), cytoplasmic + 2 tRNA(Phe), cytoplasmic + 8 tRNA(Pro), cytoplasmic + 9 tRNA(Ser), cytoplasmic + 4 tRNA(Thr), cytoplasmic + 7 tRNA(Asp), cytoplasmic + KLMA 20626 peptide + 12 s_1583 + 8 s_1591 in the cytoplasm. r_KLMA_20626_peptide_translation, no gene assigned.
- 333 ATP + 666 H2O + 333 GTP + 13 Val-tRNA(Val) + 14 Ile-tRNA(Ile) + 15 Leu-tRNA(Leu) + 2 Trp-tRNA(Trp) + 6 Met-tRNA(Met) + Cys-tRNA(Cys) + 5 His-tRNA(His) + 3 Tyr-tRNA(Tyr) + 14 Ala-tRNA(Ala) + 6 Asn-tRNA(Asn) + 6 Gln-tRNA(Gln) + 16 Gly-tRNA(Gly) + 12 Lys-tRNA(Lys) + 5 Phe-tRNA(Phe) + 6 Pro-tRNA(Pro) + 9 Ser-tRNA(Ser) + 7 Thr-tRNA(Thr) + 9 Asp-tRNA(Asp) + 5 s_0428 + 12 s_0748 -> 666 H+ + 333 ADP + 666 phosphate + 333 GDP + 13 tRNA(Val), cytoplasmic + 14 tRNA(Ile), cytoplasmic + 15 tRNA(Leu), cytoplasmic + 2 tRNA(Trp), cytoplasmic + 6 tRNA(Met), cytoplasmic + tRNA(Cys), cytoplasmic + 5 tRNA(His), cytoplasmic + 3 tRNA(Tyr), cytoplasmic + 14 tRNA(Ala), cytoplasmic + 6 tRNA(Asn), cytoplasmic + 6 tRNA(Gln), cytoplasmic + 16 tRNA(Gly), cytoplasmic + 12 tRNA(Lys), cytoplasmic + 5 tRNA(Phe), cytoplasmic + 6 tRNA(Pro), cytoplasmic + 9 tRNA(Ser), cytoplasmic + 7 tRNA(Thr), cytoplasmic + 9 tRNA(Asp), cytoplasmic + KLMA 20629 peptide + 5 s_1583 + 12 s_1591 in the cytoplasm. r_KLMA_20629_peptide_translation, no gene assigned.
- 653 ATP + 1306 H2O + 653 GTP + 24 Val-tRNA(Val) + 22 Ile-tRNA(Ile) + 34 Leu-tRNA(Leu) + 2 Trp-tRNA(Trp) + 7 Met-tRNA(Met) + 11 Cys-tRNA(Cys) + 9 His-tRNA(His) + 13 Tyr-tRNA(Tyr) + 19 Ala-tRNA(Ala) + 10 Asn-tRNA(Asn) + 6 Gln-tRNA(Gln) + 28 Gly-tRNA(Gly) + 24 Lys-tRNA(Lys) + 7 Phe-tRNA(Phe) + 12 Pro-tRNA(Pro) + 32 Ser-tRNA(Ser) + 20 Thr-tRNA(Thr) + 17 Asp-tRNA(Asp) + 8 s_0428 + 21 s_0748 -> 1306 H+ + 653 ADP + 1306 phosphate + 653 GDP + 24 tRNA(Val), cytoplasmic + 22 tRNA(Ile), cytoplasmic + 34 tRNA(Leu), cytoplasmic + 2 tRNA(Trp), cytoplasmic + 7 tRNA(Met), cytoplasmic + 11 tRNA(Cys), cytoplasmic + 9 tRNA(His), cytoplasmic + 13 tRNA(Tyr), cytoplasmic + 19 tRNA(Ala), cytoplasmic + 10 tRNA(Asn), cytoplasmic + 6 tRNA(Gln), cytoplasmic + 28 tRNA(Gly), cytoplasmic + 24 tRNA(Lys), cytoplasmic + 7 tRNA(Phe), cytoplasmic + 12 tRNA(Pro), cytoplasmic + 32 tRNA(Ser), cytoplasmic + 20 tRNA(Thr), cytoplasmic + 17 tRNA(Asp), cytoplasmic + KLMA 20637 peptide + 8 s_1583 + 21 s_1591 in the cytoplasm. r_KLMA_20637_peptide_translation, no gene assigned.
- 1145 ATP + 2290 H2O + 1145 GTP + 39 Val-tRNA(Val) + 36 Ile-tRNA(Ile) + 75 Leu-tRNA(Leu) + 10 Trp-tRNA(Trp) + 17 Met-tRNA(Met) + 9 Cys-tRNA(Cys) + 9 His-tRNA(His) + 18 Tyr-tRNA(Tyr) + 46 Ala-tRNA(Ala) + 22 Asn-tRNA(Asn) + 10 Gln-tRNA(Gln) + 49 Gly-tRNA(Gly) + 21 Lys-tRNA(Lys) + 37 Phe-tRNA(Phe) + 20 Pro-tRNA(Pro) + 48 Ser-tRNA(Ser) + 34 Thr-tRNA(Thr) + 15 Asp-tRNA(Asp) + 27 s_0428 + 30 s_0748 -> 2290 H+ + 1145 ADP + 2290 phosphate + 1145 GDP + 39 tRNA(Val), cytoplasmic + 36 tRNA(Ile), cytoplasmic + 75 tRNA(Leu), cytoplasmic + 10 tRNA(Trp), cytoplasmic + 17 tRNA(Met), cytoplasmic + 9 tRNA(Cys), cytoplasmic + 9 tRNA(His), cytoplasmic + 18 tRNA(Tyr), cytoplasmic + 46 tRNA(Ala), cytoplasmic + 22 tRNA(Asn), cytoplasmic + 10 tRNA(Gln), cytoplasmic + 49 tRNA(Gly), cytoplasmic + 21 tRNA(Lys), cytoplasmic + 37 tRNA(Phe), cytoplasmic + 20 tRNA(Pro), cytoplasmic + 48 tRNA(Ser), cytoplasmic + 34 tRNA(Thr), cytoplasmic + 15 tRNA(Asp), cytoplasmic + KLMA 20638 peptide + 27 s_1583 + 30 s_1591 in the cytoplasm. r_KLMA_20638_peptide_translation, no gene assigned.
- 943 ATP + 1886 H2O + 943 GTP + 24 Val-tRNA(Val) + 32 Ile-tRNA(Ile) + 46 Leu-tRNA(Leu) + 4 Trp-tRNA(Trp) + 8 Met-tRNA(Met) + 6 Cys-tRNA(Cys) + 8 His-tRNA(His) + 17 Tyr-tRNA(Tyr) + 39 Ala-tRNA(Ala) + 29 Asn-tRNA(Asn) + 21 Gln-tRNA(Gln) + 31 Gly-tRNA(Gly) + 40 Lys-tRNA(Lys) + 20 Phe-tRNA(Phe) + 21 Pro-tRNA(Pro) + 36 Ser-tRNA(Ser) + 20 Thr-tRNA(Thr) + 22 Asp-tRNA(Asp) + 13 s_0428 + 34 s_0748 -> 1886 H+ + 943 ADP + 1886 phosphate + 943 GDP + 24 tRNA(Val), cytoplasmic + 32 tRNA(Ile), cytoplasmic + 46 tRNA(Leu), cytoplasmic + 4 tRNA(Trp), cytoplasmic + 8 tRNA(Met), cytoplasmic + 6 tRNA(Cys), cytoplasmic + 8 tRNA(His), cytoplasmic + 17 tRNA(Tyr), cytoplasmic + 39 tRNA(Ala), cytoplasmic + 29 tRNA(Asn), cytoplasmic + 21 tRNA(Gln), cytoplasmic + 31 tRNA(Gly), cytoplasmic + 40 tRNA(Lys), cytoplasmic + 20 tRNA(Phe), cytoplasmic + 21 tRNA(Pro), cytoplasmic + 36 tRNA(Ser), cytoplasmic + 20 tRNA(Thr), cytoplasmic + 22 tRNA(Asp), cytoplasmic + KLMA 20643 peptide + 13 s_1583 + 34 s_1591 in the cytoplasm. r_KLMA_20643_peptide_translation, no gene assigned.
- 3137 ATP + 6274 H2O + 3137 GTP + 88 Val-tRNA(Val) + 113 Ile-tRNA(Ile) + 157 Leu-tRNA(Leu) + 20 Trp-tRNA(Trp) + 51 Met-tRNA(Met) + 20 Cys-tRNA(Cys) + 26 His-tRNA(His) + 58 Tyr-tRNA(Tyr) + 94 Ala-tRNA(Ala) + 94 Asn-tRNA(Asn) + 56 Gln-tRNA(Gln) + 75 Gly-tRNA(Gly) + 107 Lys-tRNA(Lys) + 62 Phe-tRNA(Phe) + 49 Pro-tRNA(Pro) + 124 Ser-tRNA(Ser) + 98 Thr-tRNA(Thr) + 95 Asp-tRNA(Asp) + 77 s_0428 + 104 s_0748 -> 6274 H+ + 3137 ADP + 6274 phosphate + 3137 GDP + 88 tRNA(Val), cytoplasmic + 113 tRNA(Ile), cytoplasmic + 157 tRNA(Leu), cytoplasmic + 20 tRNA(Trp), cytoplasmic + 51 tRNA(Met), cytoplasmic + 20 tRNA(Cys), cytoplasmic + 26 tRNA(His), cytoplasmic + 58 tRNA(Tyr), cytoplasmic + 94 tRNA(Ala), cytoplasmic + 94 tRNA(Asn), cytoplasmic + 56 tRNA(Gln), cytoplasmic + 75 tRNA(Gly), cytoplasmic + 107 tRNA(Lys), cytoplasmic + 62 tRNA(Phe), cytoplasmic + 49 tRNA(Pro), cytoplasmic + 124 tRNA(Ser), cytoplasmic + 98 tRNA(Thr), cytoplasmic + 95 tRNA(Asp), cytoplasmic + KLMA 20644 peptide + 77 s_1583 + 104 s_1591 in the cytoplasm. r_KLMA_20644_peptide_translation, no gene assigned.
- 1669 ATP + 3338 H2O + 1669 GTP + 51 Val-tRNA(Val) + 56 Ile-tRNA(Ile) + 89 Leu-tRNA(Leu) + 17 Trp-tRNA(Trp) + 12 Met-tRNA(Met) + 6 Cys-tRNA(Cys) + 29 His-tRNA(His) + 38 Tyr-tRNA(Tyr) + 68 Ala-tRNA(Ala) + 25 Asn-tRNA(Asn) + 21 Gln-tRNA(Gln) + 53 Gly-tRNA(Gly) + 56 Lys-tRNA(Lys) + 51 Phe-tRNA(Phe) + 38 Pro-tRNA(Pro) + 64 Ser-tRNA(Ser) + 42 Thr-tRNA(Thr) + 44 Asp-tRNA(Asp) + 26 s_0428 + 48 s_0748 -> 3338 H+ + 1669 ADP + 3338 phosphate + 1669 GDP + 51 tRNA(Val), cytoplasmic + 56 tRNA(Ile), cytoplasmic + 89 tRNA(Leu), cytoplasmic + 17 tRNA(Trp), cytoplasmic + 12 tRNA(Met), cytoplasmic + 6 tRNA(Cys), cytoplasmic + 29 tRNA(His), cytoplasmic + 38 tRNA(Tyr), cytoplasmic + 68 tRNA(Ala), cytoplasmic + 25 tRNA(Asn), cytoplasmic + 21 tRNA(Gln), cytoplasmic + 53 tRNA(Gly), cytoplasmic + 56 tRNA(Lys), cytoplasmic + 51 tRNA(Phe), cytoplasmic + 38 tRNA(Pro), cytoplasmic + 64 tRNA(Ser), cytoplasmic + 42 tRNA(Thr), cytoplasmic + 44 tRNA(Asp), cytoplasmic + KLMA 20657 peptide + 26 s_1583 + 48 s_1591 in the cytoplasm. r_KLMA_20657_peptide_translation, no gene assigned.
- 1051 ATP + 2102 H2O + 1051 GTP + 36 Val-tRNA(Val) + 35 Ile-tRNA(Ile) + 59 Leu-tRNA(Leu) + 8 Met-tRNA(Met) + 8 Cys-tRNA(Cys) + 7 His-tRNA(His) + 29 Tyr-tRNA(Tyr) + 21 Ala-tRNA(Ala) + 32 Asn-tRNA(Asn) + 13 Gln-tRNA(Gln) + 29 Gly-tRNA(Gly) + 32 Lys-tRNA(Lys) + 22 Phe-tRNA(Phe) + 17 Pro-tRNA(Pro) + 46 Ser-tRNA(Ser) + 25 Thr-tRNA(Thr) + 37 Asp-tRNA(Asp) + 33 s_0428 + 36 s_0748 -> 2102 H+ + 1051 ADP + 2102 phosphate + 1051 GDP + 36 tRNA(Val), cytoplasmic + 35 tRNA(Ile), cytoplasmic + 59 tRNA(Leu), cytoplasmic + 8 tRNA(Met), cytoplasmic + 8 tRNA(Cys), cytoplasmic + 7 tRNA(His), cytoplasmic + 29 tRNA(Tyr), cytoplasmic + 21 tRNA(Ala), cytoplasmic + 32 tRNA(Asn), cytoplasmic + 13 tRNA(Gln), cytoplasmic + 29 tRNA(Gly), cytoplasmic + 32 tRNA(Lys), cytoplasmic + 22 tRNA(Phe), cytoplasmic + 17 tRNA(Pro), cytoplasmic + 46 tRNA(Ser), cytoplasmic + 25 tRNA(Thr), cytoplasmic + 37 tRNA(Asp), cytoplasmic + KLMA 20665 peptide + 33 s_1583 + 36 s_1591 in the cytoplasm. r_KLMA_20665_peptide_translation, no gene assigned.
- 1009 ATP + 2018 H2O + 1009 GTP + 48 Val-tRNA(Val) + 32 Ile-tRNA(Ile) + 38 Leu-tRNA(Leu) + 7 Trp-tRNA(Trp) + 9 Met-tRNA(Met) + 8 Cys-tRNA(Cys) + 8 His-tRNA(His) + 18 Tyr-tRNA(Tyr) + 40 Ala-tRNA(Ala) + 25 Asn-tRNA(Asn) + 21 Gln-tRNA(Gln) + 46 Gly-tRNA(Gly) + 34 Lys-tRNA(Lys) + 23 Phe-tRNA(Phe) + 23 Pro-tRNA(Pro) + 31 Ser-tRNA(Ser) + 30 Thr-tRNA(Thr) + 25 Asp-tRNA(Asp) + 8 s_0428 + 30 s_0748 -> 2018 H+ + 1009 ADP + 2018 phosphate + 1009 GDP + 48 tRNA(Val), cytoplasmic + 32 tRNA(Ile), cytoplasmic + 38 tRNA(Leu), cytoplasmic + 7 tRNA(Trp), cytoplasmic + 9 tRNA(Met), cytoplasmic + 8 tRNA(Cys), cytoplasmic + 8 tRNA(His), cytoplasmic + 18 tRNA(Tyr), cytoplasmic + 40 tRNA(Ala), cytoplasmic + 25 tRNA(Asn), cytoplasmic + 21 tRNA(Gln), cytoplasmic + 46 tRNA(Gly), cytoplasmic + 34 tRNA(Lys), cytoplasmic + 23 tRNA(Phe), cytoplasmic + 23 tRNA(Pro), cytoplasmic + 31 tRNA(Ser), cytoplasmic + 30 tRNA(Thr), cytoplasmic + 25 tRNA(Asp), cytoplasmic + KLMA 20672 peptide + 8 s_1583 + 30 s_1591 in the cytoplasm. r_KLMA_20672_peptide_translation, no gene assigned.
- 1005 ATP + 2010 H2O + 1005 GTP + 35 Val-tRNA(Val) + 36 Ile-tRNA(Ile) + 37 Leu-tRNA(Leu) + 6 Trp-tRNA(Trp) + 7 Met-tRNA(Met) + 6 Cys-tRNA(Cys) + 7 His-tRNA(His) + 19 Tyr-tRNA(Tyr) + 47 Ala-tRNA(Ala) + 25 Asn-tRNA(Asn) + 21 Gln-tRNA(Gln) + 38 Gly-tRNA(Gly) + 33 Lys-tRNA(Lys) + 28 Phe-tRNA(Phe) + 25 Pro-tRNA(Pro) + 44 Ser-tRNA(Ser) + 23 Thr-tRNA(Thr) + 24 Asp-tRNA(Asp) + 9 s_0428 + 32 s_0748 -> 2010 H+ + 1005 ADP + 2010 phosphate + 1005 GDP + 35 tRNA(Val), cytoplasmic + 36 tRNA(Ile), cytoplasmic + 37 tRNA(Leu), cytoplasmic + 6 tRNA(Trp), cytoplasmic + 7 tRNA(Met), cytoplasmic + 6 tRNA(Cys), cytoplasmic + 7 tRNA(His), cytoplasmic + 19 tRNA(Tyr), cytoplasmic + 47 tRNA(Ala), cytoplasmic + 25 tRNA(Asn), cytoplasmic + 21 tRNA(Gln), cytoplasmic + 38 tRNA(Gly), cytoplasmic + 33 tRNA(Lys), cytoplasmic + 28 tRNA(Phe), cytoplasmic + 25 tRNA(Pro), cytoplasmic + 44 tRNA(Ser), cytoplasmic + 23 tRNA(Thr), cytoplasmic + 24 tRNA(Asp), cytoplasmic + KLMA 20673 peptide + 9 s_1583 + 32 s_1591 in the cytoplasm. r_KLMA_20673_peptide_translation, no gene assigned.
- 1685 ATP + 3370 H2O + 1685 GTP + 44 Val-tRNA(Val) + 56 Ile-tRNA(Ile) + 61 Leu-tRNA(Leu) + 7 Trp-tRNA(Trp) + 17 Met-tRNA(Met) + 4 Cys-tRNA(Cys) + 22 His-tRNA(His) + 22 Tyr-tRNA(Tyr) + 43 Ala-tRNA(Ala) + 46 Asn-tRNA(Asn) + 22 Gln-tRNA(Gln) + 38 Gly-tRNA(Gly) + 55 Lys-tRNA(Lys) + 23 Phe-tRNA(Phe) + 51 Pro-tRNA(Pro) + 91 Ser-tRNA(Ser) + 55 Thr-tRNA(Thr) + 83 Asp-tRNA(Asp) + 37 s_0428 + 65 s_0748 -> 3370 H+ + 1685 ADP + 3370 phosphate + 1685 GDP + 44 tRNA(Val), cytoplasmic + 56 tRNA(Ile), cytoplasmic + 61 tRNA(Leu), cytoplasmic + 7 tRNA(Trp), cytoplasmic + 17 tRNA(Met), cytoplasmic + 4 tRNA(Cys), cytoplasmic + 22 tRNA(His), cytoplasmic + 22 tRNA(Tyr), cytoplasmic + 43 tRNA(Ala), cytoplasmic + 46 tRNA(Asn), cytoplasmic + 22 tRNA(Gln), cytoplasmic + 38 tRNA(Gly), cytoplasmic + 55 tRNA(Lys), cytoplasmic + 23 tRNA(Phe), cytoplasmic + 51 tRNA(Pro), cytoplasmic + 91 tRNA(Ser), cytoplasmic + 55 tRNA(Thr), cytoplasmic + 83 tRNA(Asp), cytoplasmic + KLMA 20679 peptide + 37 s_1583 + 65 s_1591 in the cytoplasm. r_KLMA_20679_peptide_translation, no gene assigned.
- 1259 ATP + 2518 H2O + 1259 GTP + 39 Val-tRNA(Val) + 55 Ile-tRNA(Ile) + 76 Leu-tRNA(Leu) + 3 Trp-tRNA(Trp) + 7 Met-tRNA(Met) + 13 Cys-tRNA(Cys) + 10 His-tRNA(His) + 14 Tyr-tRNA(Tyr) + 40 Ala-tRNA(Ala) + 26 Asn-tRNA(Asn) + 17 Gln-tRNA(Gln) + 49 Gly-tRNA(Gly) + 19 Lys-tRNA(Lys) + 43 Phe-tRNA(Phe) + 43 Pro-tRNA(Pro) + 62 Ser-tRNA(Ser) + 40 Thr-tRNA(Thr) + 28 Asp-tRNA(Asp) + 25 s_0428 + 20 s_0748 -> 2518 H+ + 1259 ADP + 2518 phosphate + 1259 GDP + 39 tRNA(Val), cytoplasmic + 55 tRNA(Ile), cytoplasmic + 76 tRNA(Leu), cytoplasmic + 3 tRNA(Trp), cytoplasmic + 7 tRNA(Met), cytoplasmic + 13 tRNA(Cys), cytoplasmic + 10 tRNA(His), cytoplasmic + 14 tRNA(Tyr), cytoplasmic + 40 tRNA(Ala), cytoplasmic + 26 tRNA(Asn), cytoplasmic + 17 tRNA(Gln), cytoplasmic + 49 tRNA(Gly), cytoplasmic + 19 tRNA(Lys), cytoplasmic + 43 tRNA(Phe), cytoplasmic + 43 tRNA(Pro), cytoplasmic + 62 tRNA(Ser), cytoplasmic + 40 tRNA(Thr), cytoplasmic + 28 tRNA(Asp), cytoplasmic + KLMA 20681 peptide + 25 s_1583 + 20 s_1591 in the cytoplasm. r_KLMA_20681_peptide_translation, no gene assigned.
- 807 ATP + 1614 H2O + 807 GTP + 20 Val-tRNA(Val) + 35 Ile-tRNA(Ile) + 64 Leu-tRNA(Leu) + 9 Trp-tRNA(Trp) + 8 Met-tRNA(Met) + 7 Cys-tRNA(Cys) + 9 His-tRNA(His) + 24 Tyr-tRNA(Tyr) + 26 Ala-tRNA(Ala) + 20 Asn-tRNA(Asn) + 10 Gln-tRNA(Gln) + 17 Gly-tRNA(Gly) + 20 Lys-tRNA(Lys) + 41 Phe-tRNA(Phe) + 14 Pro-tRNA(Pro) + 22 Ser-tRNA(Ser) + 21 Thr-tRNA(Thr) + 12 Asp-tRNA(Asp) + 13 s_0428 + 11 s_0748 -> 1614 H+ + 807 ADP + 1614 phosphate + 807 GDP + 20 tRNA(Val), cytoplasmic + 35 tRNA(Ile), cytoplasmic + 64 tRNA(Leu), cytoplasmic + 9 tRNA(Trp), cytoplasmic + 8 tRNA(Met), cytoplasmic + 7 tRNA(Cys), cytoplasmic + 9 tRNA(His), cytoplasmic + 24 tRNA(Tyr), cytoplasmic + 26 tRNA(Ala), cytoplasmic + 20 tRNA(Asn), cytoplasmic + 10 tRNA(Gln), cytoplasmic + 17 tRNA(Gly), cytoplasmic + 20 tRNA(Lys), cytoplasmic + 41 tRNA(Phe), cytoplasmic + 14 tRNA(Pro), cytoplasmic + 22 tRNA(Ser), cytoplasmic + 21 tRNA(Thr), cytoplasmic + 12 tRNA(Asp), cytoplasmic + KLMA 20687 peptide + 13 s_1583 + 11 s_1591 in the cytoplasm. r_KLMA_20687_peptide_translation, no gene assigned.
- 1187 ATP + 2374 H2O + 1187 GTP + 55 Val-tRNA(Val) + 37 Ile-tRNA(Ile) + 77 Leu-tRNA(Leu) + 5 Trp-tRNA(Trp) + 8 Met-tRNA(Met) + 8 Cys-tRNA(Cys) + 10 His-tRNA(His) + 19 Tyr-tRNA(Tyr) + 48 Ala-tRNA(Ala) + 39 Asn-tRNA(Asn) + 16 Gln-tRNA(Gln) + 43 Gly-tRNA(Gly) + 19 Lys-tRNA(Lys) + 26 Phe-tRNA(Phe) + 30 Pro-tRNA(Pro) + 59 Ser-tRNA(Ser) + 35 Thr-tRNA(Thr) + 29 Asp-tRNA(Asp) + 14 s_0428 + 16 s_0748 -> 2374 H+ + 1187 ADP + 2374 phosphate + 1187 GDP + 55 tRNA(Val), cytoplasmic + 37 tRNA(Ile), cytoplasmic + 77 tRNA(Leu), cytoplasmic + 5 tRNA(Trp), cytoplasmic + 8 tRNA(Met), cytoplasmic + 8 tRNA(Cys), cytoplasmic + 10 tRNA(His), cytoplasmic + 19 tRNA(Tyr), cytoplasmic + 48 tRNA(Ala), cytoplasmic + 39 tRNA(Asn), cytoplasmic + 16 tRNA(Gln), cytoplasmic + 43 tRNA(Gly), cytoplasmic + 19 tRNA(Lys), cytoplasmic + 26 tRNA(Phe), cytoplasmic + 30 tRNA(Pro), cytoplasmic + 59 tRNA(Ser), cytoplasmic + 35 tRNA(Thr), cytoplasmic + 29 tRNA(Asp), cytoplasmic + KLMA 20690 peptide + 14 s_1583 + 16 s_1591 in the cytoplasm. r_KLMA_20690_peptide_translation, no gene assigned.
- 1361 ATP + 2722 H2O + 1361 GTP + 58 Val-tRNA(Val) + 43 Ile-tRNA(Ile) + 49 Leu-tRNA(Leu) + 2 Trp-tRNA(Trp) + 14 Met-tRNA(Met) + Cys-tRNA(Cys) + 8 His-tRNA(His) + 16 Tyr-tRNA(Tyr) + 67 Ala-tRNA(Ala) + 35 Asn-tRNA(Asn) + 23 Gln-tRNA(Gln) + 48 Gly-tRNA(Gly) + 56 Lys-tRNA(Lys) + 27 Phe-tRNA(Phe) + 17 Pro-tRNA(Pro) + 37 Ser-tRNA(Ser) + 43 Thr-tRNA(Thr) + 50 Asp-tRNA(Asp) + 23 s_0428 + 63 s_0748 -> 2722 H+ + 1361 ADP + 2722 phosphate + 1361 GDP + 58 tRNA(Val), cytoplasmic + 43 tRNA(Ile), cytoplasmic + 49 tRNA(Leu), cytoplasmic + 2 tRNA(Trp), cytoplasmic + 14 tRNA(Met), cytoplasmic + tRNA(Cys), cytoplasmic + 8 tRNA(His), cytoplasmic + 16 tRNA(Tyr), cytoplasmic + 67 tRNA(Ala), cytoplasmic + 35 tRNA(Asn), cytoplasmic + 23 tRNA(Gln), cytoplasmic + 48 tRNA(Gly), cytoplasmic + 56 tRNA(Lys), cytoplasmic + 27 tRNA(Phe), cytoplasmic + 17 tRNA(Pro), cytoplasmic + 37 tRNA(Ser), cytoplasmic + 43 tRNA(Thr), cytoplasmic + 50 tRNA(Asp), cytoplasmic + KLMA 20691 peptide + 23 s_1583 + 63 s_1591 in the cytoplasm. r_KLMA_20691_peptide_translation, no gene assigned.
- 885 ATP + 1770 H2O + 885 GTP + 28 Val-tRNA(Val) + 31 Ile-tRNA(Ile) + 54 Leu-tRNA(Leu) + 3 Trp-tRNA(Trp) + 11 Met-tRNA(Met) + 6 Cys-tRNA(Cys) + 13 His-tRNA(His) + 20 Tyr-tRNA(Tyr) + 28 Ala-tRNA(Ala) + 15 Asn-tRNA(Asn) + 16 Gln-tRNA(Gln) + 16 Gly-tRNA(Gly) + 39 Lys-tRNA(Lys) + 24 Phe-tRNA(Phe) + 15 Pro-tRNA(Pro) + 24 Ser-tRNA(Ser) + 20 Thr-tRNA(Thr) + 25 Asp-tRNA(Asp) + 15 s_0428 + 39 s_0748 -> 1770 H+ + 885 ADP + 1770 phosphate + 885 GDP + 28 tRNA(Val), cytoplasmic + 31 tRNA(Ile), cytoplasmic + 54 tRNA(Leu), cytoplasmic + 3 tRNA(Trp), cytoplasmic + 11 tRNA(Met), cytoplasmic + 6 tRNA(Cys), cytoplasmic + 13 tRNA(His), cytoplasmic + 20 tRNA(Tyr), cytoplasmic + 28 tRNA(Ala), cytoplasmic + 15 tRNA(Asn), cytoplasmic + 16 tRNA(Gln), cytoplasmic + 16 tRNA(Gly), cytoplasmic + 39 tRNA(Lys), cytoplasmic + 24 tRNA(Phe), cytoplasmic + 15 tRNA(Pro), cytoplasmic + 24 tRNA(Ser), cytoplasmic + 20 tRNA(Thr), cytoplasmic + 25 tRNA(Asp), cytoplasmic + KLMA 20722 peptide + 15 s_1583 + 39 s_1591 in the cytoplasm. r_KLMA_20722_peptide_translation, no gene assigned.
- 395 ATP + 790 H2O + 395 GTP + 10 Val-tRNA(Val) + 8 Ile-tRNA(Ile) + 13 Leu-tRNA(Leu) + 10 Met-tRNA(Met) + 5 Cys-tRNA(Cys) + His-tRNA(His) + 8 Tyr-tRNA(Tyr) + 20 Ala-tRNA(Ala) + 9 Asn-tRNA(Asn) + 10 Gln-tRNA(Gln) + 23 Gly-tRNA(Gly) + 12 Lys-tRNA(Lys) + 11 Phe-tRNA(Phe) + 13 Pro-tRNA(Pro) + 12 Ser-tRNA(Ser) + 9 Thr-tRNA(Thr) + 10 Asp-tRNA(Asp) + 5 s_0428 + 8 s_0748 -> 790 H+ + 395 ADP + 790 phosphate + 395 GDP + 10 tRNA(Val), cytoplasmic + 8 tRNA(Ile), cytoplasmic + 13 tRNA(Leu), cytoplasmic + 10 tRNA(Met), cytoplasmic + 5 tRNA(Cys), cytoplasmic + tRNA(His), cytoplasmic + 8 tRNA(Tyr), cytoplasmic + 20 tRNA(Ala), cytoplasmic + 9 tRNA(Asn), cytoplasmic + 10 tRNA(Gln), cytoplasmic + 23 tRNA(Gly), cytoplasmic + 12 tRNA(Lys), cytoplasmic + 11 tRNA(Phe), cytoplasmic + 13 tRNA(Pro), cytoplasmic + 12 tRNA(Ser), cytoplasmic + 9 tRNA(Thr), cytoplasmic + 10 tRNA(Asp), cytoplasmic + KLMA 20731 peptide + 5 s_1583 + 8 s_1591 in the cytoplasm. r_KLMA_20731_peptide_translation, no gene assigned.
- 2071 ATP + 4142 H2O + 2071 GTP + 58 Val-tRNA(Val) + 71 Ile-tRNA(Ile) + 120 Leu-tRNA(Leu) + 6 Trp-tRNA(Trp) + 14 Met-tRNA(Met) + 6 Cys-tRNA(Cys) + 19 His-tRNA(His) + 46 Tyr-tRNA(Tyr) + 45 Ala-tRNA(Ala) + 72 Asn-tRNA(Asn) + 40 Gln-tRNA(Gln) + 55 Gly-tRNA(Gly) + 83 Lys-tRNA(Lys) + 56 Phe-tRNA(Phe) + 35 Pro-tRNA(Pro) + 97 Ser-tRNA(Ser) + 55 Thr-tRNA(Thr) + 65 Asp-tRNA(Asp) + 29 s_0428 + 63 s_0748 -> 4142 H+ + 2071 ADP + 4142 phosphate + 2071 GDP + 58 tRNA(Val), cytoplasmic + 71 tRNA(Ile), cytoplasmic + 120 tRNA(Leu), cytoplasmic + 6 tRNA(Trp), cytoplasmic + 14 tRNA(Met), cytoplasmic + 6 tRNA(Cys), cytoplasmic + 19 tRNA(His), cytoplasmic + 46 tRNA(Tyr), cytoplasmic + 45 tRNA(Ala), cytoplasmic + 72 tRNA(Asn), cytoplasmic + 40 tRNA(Gln), cytoplasmic + 55 tRNA(Gly), cytoplasmic + 83 tRNA(Lys), cytoplasmic + 56 tRNA(Phe), cytoplasmic + 35 tRNA(Pro), cytoplasmic + 97 tRNA(Ser), cytoplasmic + 55 tRNA(Thr), cytoplasmic + 65 tRNA(Asp), cytoplasmic + KLMA 20734 peptide + 29 s_1583 + 63 s_1591 in the cytoplasm. r_KLMA_20734_peptide_translation, no gene assigned.
- 1037 ATP + 2074 H2O + 1037 GTP + 38 Val-tRNA(Val) + 21 Ile-tRNA(Ile) + 46 Leu-tRNA(Leu) + 8 Trp-tRNA(Trp) + 14 Met-tRNA(Met) + 7 Cys-tRNA(Cys) + 18 His-tRNA(His) + 18 Tyr-tRNA(Tyr) + 17 Ala-tRNA(Ala) + 35 Asn-tRNA(Asn) + 22 Gln-tRNA(Gln) + 33 Gly-tRNA(Gly) + 33 Lys-tRNA(Lys) + 28 Phe-tRNA(Phe) + 29 Pro-tRNA(Pro) + 40 Ser-tRNA(Ser) + 29 Thr-tRNA(Thr) + 25 Asp-tRNA(Asp) + 25 s_0428 + 32 s_0748 -> 2074 H+ + 1037 ADP + 2074 phosphate + 1037 GDP + 38 tRNA(Val), cytoplasmic + 21 tRNA(Ile), cytoplasmic + 46 tRNA(Leu), cytoplasmic + 8 tRNA(Trp), cytoplasmic + 14 tRNA(Met), cytoplasmic + 7 tRNA(Cys), cytoplasmic + 18 tRNA(His), cytoplasmic + 18 tRNA(Tyr), cytoplasmic + 17 tRNA(Ala), cytoplasmic + 35 tRNA(Asn), cytoplasmic + 22 tRNA(Gln), cytoplasmic + 33 tRNA(Gly), cytoplasmic + 33 tRNA(Lys), cytoplasmic + 28 tRNA(Phe), cytoplasmic + 29 tRNA(Pro), cytoplasmic + 40 tRNA(Ser), cytoplasmic + 29 tRNA(Thr), cytoplasmic + 25 tRNA(Asp), cytoplasmic + KLMA 20751 peptide + 25 s_1583 + 32 s_1591 in the cytoplasm. r_KLMA_20751_peptide_translation, no gene assigned.
- 643 ATP + 1286 H2O + 643 GTP + 29 Val-tRNA(Val) + 16 Ile-tRNA(Ile) + 31 Leu-tRNA(Leu) + 3 Trp-tRNA(Trp) + 9 Met-tRNA(Met) + 16 Cys-tRNA(Cys) + 6 His-tRNA(His) + 10 Tyr-tRNA(Tyr) + 21 Ala-tRNA(Ala) + 14 Asn-tRNA(Asn) + 10 Gln-tRNA(Gln) + 18 Gly-tRNA(Gly) + 19 Lys-tRNA(Lys) + 4 Phe-tRNA(Phe) + 9 Pro-tRNA(Pro) + 22 Ser-tRNA(Ser) + 17 Thr-tRNA(Thr) + 22 Asp-tRNA(Asp) + 24 s_0428 + 21 s_0748 -> 1286 H+ + 643 ADP + 1286 phosphate + 643 GDP + 29 tRNA(Val), cytoplasmic + 16 tRNA(Ile), cytoplasmic + 31 tRNA(Leu), cytoplasmic + 3 tRNA(Trp), cytoplasmic + 9 tRNA(Met), cytoplasmic + 16 tRNA(Cys), cytoplasmic + 6 tRNA(His), cytoplasmic + 10 tRNA(Tyr), cytoplasmic + 21 tRNA(Ala), cytoplasmic + 14 tRNA(Asn), cytoplasmic + 10 tRNA(Gln), cytoplasmic + 18 tRNA(Gly), cytoplasmic + 19 tRNA(Lys), cytoplasmic + 4 tRNA(Phe), cytoplasmic + 9 tRNA(Pro), cytoplasmic + 22 tRNA(Ser), cytoplasmic + 17 tRNA(Thr), cytoplasmic + 22 tRNA(Asp), cytoplasmic + KLMA 20752 peptide + 24 s_1583 + 21 s_1591 in the cytoplasm. r_KLMA_20752_peptide_translation, no gene assigned.
- 529 ATP + 1058 H2O + 529 GTP + 15 Val-tRNA(Val) + 18 Ile-tRNA(Ile) + 27 Leu-tRNA(Leu) + 2 Trp-tRNA(Trp) + 5 Met-tRNA(Met) + 5 Cys-tRNA(Cys) + 5 His-tRNA(His) + 6 Tyr-tRNA(Tyr) + 12 Ala-tRNA(Ala) + 13 Asn-tRNA(Asn) + 11 Gln-tRNA(Gln) + 18 Gly-tRNA(Gly) + 20 Lys-tRNA(Lys) + 14 Phe-tRNA(Phe) + 21 Pro-tRNA(Pro) + 18 Ser-tRNA(Ser) + 14 Thr-tRNA(Thr) + 15 Asp-tRNA(Asp) + 8 s_0428 + 17 s_0748 -> 1058 H+ + 529 ADP + 1058 phosphate + 529 GDP + 15 tRNA(Val), cytoplasmic + 18 tRNA(Ile), cytoplasmic + 27 tRNA(Leu), cytoplasmic + 2 tRNA(Trp), cytoplasmic + 5 tRNA(Met), cytoplasmic + 5 tRNA(Cys), cytoplasmic + 5 tRNA(His), cytoplasmic + 6 tRNA(Tyr), cytoplasmic + 12 tRNA(Ala), cytoplasmic + 13 tRNA(Asn), cytoplasmic + 11 tRNA(Gln), cytoplasmic + 18 tRNA(Gly), cytoplasmic + 20 tRNA(Lys), cytoplasmic + 14 tRNA(Phe), cytoplasmic + 21 tRNA(Pro), cytoplasmic + 18 tRNA(Ser), cytoplasmic + 14 tRNA(Thr), cytoplasmic + 15 tRNA(Asp), cytoplasmic + KLMA 20753 peptide + 8 s_1583 + 17 s_1591 in the cytoplasm. r_KLMA_20753_peptide_translation, no gene assigned.
- 989 ATP + 1978 H2O + 989 GTP + 33 Val-tRNA(Val) + 35 Ile-tRNA(Ile) + 48 Leu-tRNA(Leu) + 19 Trp-tRNA(Trp) + 15 Met-tRNA(Met) + 12 Cys-tRNA(Cys) + 11 His-tRNA(His) + 14 Tyr-tRNA(Tyr) + 49 Ala-tRNA(Ala) + 17 Asn-tRNA(Asn) + 7 Gln-tRNA(Gln) + 55 Gly-tRNA(Gly) + 16 Lys-tRNA(Lys) + 24 Phe-tRNA(Phe) + 23 Pro-tRNA(Pro) + 31 Ser-tRNA(Ser) + 38 Thr-tRNA(Thr) + 18 Asp-tRNA(Asp) + 13 s_0428 + 16 s_0748 -> 1978 H+ + 989 ADP + 1978 phosphate + 989 GDP + 33 tRNA(Val), cytoplasmic + 35 tRNA(Ile), cytoplasmic + 48 tRNA(Leu), cytoplasmic + 19 tRNA(Trp), cytoplasmic + 15 tRNA(Met), cytoplasmic + 12 tRNA(Cys), cytoplasmic + 11 tRNA(His), cytoplasmic + 14 tRNA(Tyr), cytoplasmic + 49 tRNA(Ala), cytoplasmic + 17 tRNA(Asn), cytoplasmic + 7 tRNA(Gln), cytoplasmic + 55 tRNA(Gly), cytoplasmic + 16 tRNA(Lys), cytoplasmic + 24 tRNA(Phe), cytoplasmic + 23 tRNA(Pro), cytoplasmic + 31 tRNA(Ser), cytoplasmic + 38 tRNA(Thr), cytoplasmic + 18 tRNA(Asp), cytoplasmic + KLMA 20766 peptide + 13 s_1583 + 16 s_1591 in the cytoplasm. r_KLMA_20766_peptide_translation, no gene assigned.
- 313 ATP + 626 H2O + 313 GTP + 15 Val-tRNA(Val) + 12 Ile-tRNA(Ile) + 12 Leu-tRNA(Leu) + Trp-tRNA(Trp) + 5 Met-tRNA(Met) + 5 Cys-tRNA(Cys) + 5 His-tRNA(His) + 7 Tyr-tRNA(Tyr) + 8 Ala-tRNA(Ala) + 4 Asn-tRNA(Asn) + 5 Gln-tRNA(Gln) + 15 Gly-tRNA(Gly) + 15 Lys-tRNA(Lys) + 4 Phe-tRNA(Phe) + Pro-tRNA(Pro) + 9 Ser-tRNA(Ser) + 6 Thr-tRNA(Thr) + 9 Asp-tRNA(Asp) + 6 s_0428 + 12 s_0748 -> 626 H+ + 313 ADP + 626 phosphate + 313 GDP + 15 tRNA(Val), cytoplasmic + 12 tRNA(Ile), cytoplasmic + 12 tRNA(Leu), cytoplasmic + tRNA(Trp), cytoplasmic + 5 tRNA(Met), cytoplasmic + 5 tRNA(Cys), cytoplasmic + 5 tRNA(His), cytoplasmic + 7 tRNA(Tyr), cytoplasmic + 8 tRNA(Ala), cytoplasmic + 4 tRNA(Asn), cytoplasmic + 5 tRNA(Gln), cytoplasmic + 15 tRNA(Gly), cytoplasmic + 15 tRNA(Lys), cytoplasmic + 4 tRNA(Phe), cytoplasmic + tRNA(Pro), cytoplasmic + 9 tRNA(Ser), cytoplasmic + 6 tRNA(Thr), cytoplasmic + 9 tRNA(Asp), cytoplasmic + KLMA 20768 peptide + 6 s_1583 + 12 s_1591 in the cytoplasm. r_KLMA_20768_peptide_translation, no gene assigned.
- 733 ATP + 1466 H2O + 733 GTP + 22 Val-tRNA(Val) + 20 Ile-tRNA(Ile) + 37 Leu-tRNA(Leu) + 5 Trp-tRNA(Trp) + 5 Met-tRNA(Met) + 4 Cys-tRNA(Cys) + 8 His-tRNA(His) + 20 Tyr-tRNA(Tyr) + 19 Ala-tRNA(Ala) + 10 Asn-tRNA(Asn) + 13 Gln-tRNA(Gln) + 32 Gly-tRNA(Gly) + 23 Lys-tRNA(Lys) + 15 Phe-tRNA(Phe) + 19 Pro-tRNA(Pro) + 26 Ser-tRNA(Ser) + 18 Thr-tRNA(Thr) + 22 Asp-tRNA(Asp) + 24 s_0428 + 24 s_0748 -> 1466 H+ + 733 ADP + 1466 phosphate + 733 GDP + 22 tRNA(Val), cytoplasmic + 20 tRNA(Ile), cytoplasmic + 37 tRNA(Leu), cytoplasmic + 5 tRNA(Trp), cytoplasmic + 5 tRNA(Met), cytoplasmic + 4 tRNA(Cys), cytoplasmic + 8 tRNA(His), cytoplasmic + 20 tRNA(Tyr), cytoplasmic + 19 tRNA(Ala), cytoplasmic + 10 tRNA(Asn), cytoplasmic + 13 tRNA(Gln), cytoplasmic + 32 tRNA(Gly), cytoplasmic + 23 tRNA(Lys), cytoplasmic + 15 tRNA(Phe), cytoplasmic + 19 tRNA(Pro), cytoplasmic + 26 tRNA(Ser), cytoplasmic + 18 tRNA(Thr), cytoplasmic + 22 tRNA(Asp), cytoplasmic + KLMA 20774 peptide + 24 s_1583 + 24 s_1591 in the cytoplasm. r_KLMA_20774_peptide_translation, no gene assigned.
- 455 ATP + 910 H2O + 455 GTP + 13 Val-tRNA(Val) + 10 Ile-tRNA(Ile) + 26 Leu-tRNA(Leu) + 3 Trp-tRNA(Trp) + 6 Met-tRNA(Met) + 5 Cys-tRNA(Cys) + 4 His-tRNA(His) + 7 Tyr-tRNA(Tyr) + 10 Ala-tRNA(Ala) + 7 Asn-tRNA(Asn) + 11 Gln-tRNA(Gln) + 12 Gly-tRNA(Gly) + 17 Lys-tRNA(Lys) + 9 Phe-tRNA(Phe) + 18 Pro-tRNA(Pro) + 16 Ser-tRNA(Ser) + 15 Thr-tRNA(Thr) + 14 Asp-tRNA(Asp) + 11 s_0428 + 13 s_0748 -> 910 H+ + 455 ADP + 910 phosphate + 455 GDP + 13 tRNA(Val), cytoplasmic + 10 tRNA(Ile), cytoplasmic + 26 tRNA(Leu), cytoplasmic + 3 tRNA(Trp), cytoplasmic + 6 tRNA(Met), cytoplasmic + 5 tRNA(Cys), cytoplasmic + 4 tRNA(His), cytoplasmic + 7 tRNA(Tyr), cytoplasmic + 10 tRNA(Ala), cytoplasmic + 7 tRNA(Asn), cytoplasmic + 11 tRNA(Gln), cytoplasmic + 12 tRNA(Gly), cytoplasmic + 17 tRNA(Lys), cytoplasmic + 9 tRNA(Phe), cytoplasmic + 18 tRNA(Pro), cytoplasmic + 16 tRNA(Ser), cytoplasmic + 15 tRNA(Thr), cytoplasmic + 14 tRNA(Asp), cytoplasmic + KLMA 20779 peptide + 11 s_1583 + 13 s_1591 in the cytoplasm. r_KLMA_20779_peptide_translation, no gene assigned.
- 1395 ATP + 2790 H2O + 1395 GTP + 48 Val-tRNA(Val) + 31 Ile-tRNA(Ile) + 62 Leu-tRNA(Leu) + 13 Trp-tRNA(Trp) + 14 Met-tRNA(Met) + 9 Cys-tRNA(Cys) + 21 His-tRNA(His) + 26 Tyr-tRNA(Tyr) + 38 Ala-tRNA(Ala) + 26 Asn-tRNA(Asn) + 26 Gln-tRNA(Gln) + 65 Gly-tRNA(Gly) + 47 Lys-tRNA(Lys) + 35 Phe-tRNA(Phe) + 34 Pro-tRNA(Pro) + 40 Ser-tRNA(Ser) + 42 Thr-tRNA(Thr) + 46 Asp-tRNA(Asp) + 29 s_0428 + 45 s_0748 -> 2790 H+ + 1395 ADP + 2790 phosphate + 1395 GDP + 48 tRNA(Val), cytoplasmic + 31 tRNA(Ile), cytoplasmic + 62 tRNA(Leu), cytoplasmic + 13 tRNA(Trp), cytoplasmic + 14 tRNA(Met), cytoplasmic + 9 tRNA(Cys), cytoplasmic + 21 tRNA(His), cytoplasmic + 26 tRNA(Tyr), cytoplasmic + 38 tRNA(Ala), cytoplasmic + 26 tRNA(Asn), cytoplasmic + 26 tRNA(Gln), cytoplasmic + 65 tRNA(Gly), cytoplasmic + 47 tRNA(Lys), cytoplasmic + 35 tRNA(Phe), cytoplasmic + 34 tRNA(Pro), cytoplasmic + 40 tRNA(Ser), cytoplasmic + 42 tRNA(Thr), cytoplasmic + 46 tRNA(Asp), cytoplasmic + KLMA 20781 peptide + 29 s_1583 + 45 s_1591 in the cytoplasm. r_KLMA_20781_peptide_translation, no gene assigned.
- 599 ATP + 1198 H2O + 599 GTP + 31 Val-tRNA(Val) + 18 Ile-tRNA(Ile) + 25 Leu-tRNA(Leu) + 4 Trp-tRNA(Trp) + 11 Met-tRNA(Met) + 3 Cys-tRNA(Cys) + 3 His-tRNA(His) + 10 Tyr-tRNA(Tyr) + 20 Ala-tRNA(Ala) + 7 Asn-tRNA(Asn) + 14 Gln-tRNA(Gln) + 30 Gly-tRNA(Gly) + 24 Lys-tRNA(Lys) + 17 Phe-tRNA(Phe) + 14 Pro-tRNA(Pro) + 21 Ser-tRNA(Ser) + 15 Thr-tRNA(Thr) + 9 Asp-tRNA(Asp) + 11 s_0428 + 12 s_0748 -> 1198 H+ + 599 ADP + 1198 phosphate + 599 GDP + 31 tRNA(Val), cytoplasmic + 18 tRNA(Ile), cytoplasmic + 25 tRNA(Leu), cytoplasmic + 4 tRNA(Trp), cytoplasmic + 11 tRNA(Met), cytoplasmic + 3 tRNA(Cys), cytoplasmic + 3 tRNA(His), cytoplasmic + 10 tRNA(Tyr), cytoplasmic + 20 tRNA(Ala), cytoplasmic + 7 tRNA(Asn), cytoplasmic + 14 tRNA(Gln), cytoplasmic + 30 tRNA(Gly), cytoplasmic + 24 tRNA(Lys), cytoplasmic + 17 tRNA(Phe), cytoplasmic + 14 tRNA(Pro), cytoplasmic + 21 tRNA(Ser), cytoplasmic + 15 tRNA(Thr), cytoplasmic + 9 tRNA(Asp), cytoplasmic + KLMA 20795 peptide + 11 s_1583 + 12 s_1591 in the cytoplasm. r_KLMA_20795_peptide_translation, no gene assigned.